# Cardiolipin Biosynthesis CL(15:0/i-20:0/i-21:0/a-25:0) (SMP0205584)

Organism: Homo sapiens
Category: Metabolic

## Description
Cardiolipin (CL) is an important component of the inner mitochondrial membrane where it constitutes about 20% of the total lipid composition. It is essential for the optimal function of numerous enzymes that are involved in mitochondrial energy metabolism (Wikipedia). Cardiolipin biosynthesis occurs mainly in the mitochondria, but there also exists an alternative synthesis route for CDP-diacylglycerol that takes place in the endoplasmic reticulum. This second route may supplement this pathway. All membrane-localized enzymes are coloured dark green in the image. First, dihydroxyacetone phosphate (or glycerone phosphate) from glycolysis is used by the cytosolic enzyme glycerol-3-phosphate dehydrogenase [NAD(+)] to synthesize sn-glycerol 3-phosphate. Second, the mitochondrial outer membrane enzyme glycerol-3-phosphate acyltransferase esterifies an acyl-group to the sn-1 position of sn-glycerol 3-phosphate to form 1-acyl-sn-glycerol 3-phosphate (lysophosphatidic acid or LPA). Third, the enzyme 1-acyl-sn-glycerol-3-phosphate acyltransferase converts LPA into phosphatidic acid (PA or 1,2-diacyl-sn-glycerol 3-phosphate) by esterifying an acyl-group to the sn-2 position of the glycerol backbone. PA is then transferred to the inner mitochondrial membrane to continue cardiolipin synthesis. Fourth, magnesium-dependent phosphatidate cytidylyltransferase catalyzes the conversion of PA into CDP-diacylglycerol. Fifth, CDP-diacylglycerol--glycerol-3-phosphate 3-phosphatidyltransferase synthesizes phosphatidylglycerophosphate (PGP). Sixth, phosphatidylglycerophosphatase and protein-tyrosine phosphatase dephosphorylates PGP to form phosphatidylglycerol (PG). Last, cardiolipin synthase catalyzes the synthesis of cardiolipin by transferring a phosphatidyl group from a second CDP-diacylglycerol to PG. It requires a divalent metal cation cofactor.

## Proteins
Glycerol-3-phosphate dehydrogenase [NAD(+)], cytoplasmic (GPD1, P21695); 1-Acyl-sn-glycerol-3-phosphate acyltransferase epsilon (AGPAT5, Q9NUQ2); Phosphatidate cytidylyltransferase 2 (CDS2, O95674); CDP-diacylglycerol--glycerol-3-phosphate 3-phosphatidyltransferase, mitochondrial (PGS1, Q32NB8); Phosphatidylglycerophosphatase and protein-tyrosine phosphatase 1 (PTPMT1, Q8WUK0); Cardiolipin synthase (CRLS1, Q9UJA2); Glycerol-3-phosphate acyltransferase

## Genes in the diagram
GPAM

## Metabolites
CDP-DG(i-21:0/a-25:0); Coenzyme A; Cytidine monophosphate; Cytidine triphosphate; Dihydroxyacetone phosphate; Glycerol 3-phosphate; Hydrogen Ion; Isoeicosanoyl-CoA; LysoPA(15:0/0:0); NAD; NADH; Pentadecanoyl-CoA; PG(16:0/16:0); Phosphate; Pyrophosphate; Water

## Reactions among these elements
1. Dihydroxyacetone phosphate + NADH => Glycerol 3-phosphate + NAD; catalysed by Glycerol-3-phosphate dehydrogenase [NAD(+)], cytoplasmic (GPD1)
2. Pentadecanoyl-CoA + Glycerol 3-phosphate => Coenzyme A + LysoPA(15:0/0:0); catalysed by Glycerol-3-phosphate acyltransferase (GPAM), glycerol-3-phosphate acyltransferase

## References
PMID 16678169, PMID 21173190, PMID 22409430, PMID 18238778, PMID 24549054, PMID 7772607, PMID 14702039, PMID 17974005